AGORA2 Aggregatibacter aphrophilus NJ8700: Propanoate metabolism
Organism: Aggregatibacter aphrophilus NJ8700
7 reactions and 12 genes.

- 2-Hydroxybutyrate + NAD+ ⇌ 2-Oxobutanoate + H+ + NADH in the cytosol. 2-Hydroxybutyrate:NAD+ Oxidoreductase (EC 1.1.1.27), encoded by g.2675.peg.538.
- 2-Oxobutanoate + CoA → Formate + Propanoyl-CoA in the cytosol. 2-Oxobutanoate formate lyase (EC 2.3.1.54), encoded by g.2675.peg.452 or g.2675.peg.2193.
- phosphate + Propanoyl-CoA → CoA + Propanoyl phosphate in the cytosol. Phosphate acetyltransferase (EC 2.3.1.8), encoded by g.2675.peg.2161.
- ADP + Propanoyl phosphate ⇌ ATP + Propionate in the cytosol. Propionate kinase (EC 2.7.2.1), encoded by g.2675.peg.2137.
- 3-hydroxypropionate + NAD+ ⇌ H+ + 3-oxopropanoate + NADH in the cytosol. 3-Hydroxypropionate Dehydrogenase (EC 1.1.1.59), encoded by g.2675.peg.1072.
- CoA + 3-oxopropanoate + NADP+ ⇌ H+ + Malonyl-CoA + NADPH in the cytosol. 3-Oxopropanoate:NADP+ oxidoreductase (decarboxylating, CoA-acetylating), encoded by g.2675.peg.1592 or g.2675.peg.435 or g.2675.peg.1447.
- Acetoacetate + ATP + CoA → Acetoacetyl-CoA + AMP + Diphosphate in the cytosol. Acetoacetyl Coenzyme A:Acetate Coa-Transferase (EC 6.2.1.16), encoded by (g.2675.peg.1527 or g.2675.peg.2042 or g.2675.peg.1958) and unknown gene.

Genes: g.2675.peg.538, g.2675.peg.1072, g.2675.peg.1527, g.2675.peg.2042, g.2675.peg.1958, g.2675.peg.1592, g.2675.peg.435, g.2675.peg.1447, g.2675.peg.452, g.2675.peg.2193, g.2675.peg.2137, g.2675.peg.2161